Valine, leucine and isoleucine degradation;Valine, leucine and isoleucine biosynthesis in an organism or community that the file does not name
Subsystem of v1 (niazchebuet/mazie_CH), a genome-scale metabolic model of an organism or community that the file does not name. It holds 3 reactions and 1 gene.
The model file names no subsystems; reactions are grouped by the subsystem or pathway that their identifiers have in BiGG, VMH, KEGG or MetaCyc, so a group may be only a fragment of its pathway.

- L-Glutamate (mitochondrial) + 2-Oxoisovalerate (mitochondrial) <-> 2-Oxoglutarate (mitochondrial) + L-Valine (mitochondrial) in the mitochondria. Branched chain amino acid aminotransferase (EC 2.6.1.42), encoded by 300457. Rhea 24801, 24802; KEGG R01214, R02199; MetaNetX MNXR96228, MNXR96230.
- 4-Methyl-2-oxopentanoate + L-Glutamate (mitochondrial) <-> 2-Oxoglutarate (mitochondrial) + L-Leucine (mitochondrial) in the mitochondria. Branched chain amino acid aminotransferase (EC 2.6.1.42), encoded by 300457. Rhea 24801, 24802; KEGG R01214, R02199; MetaNetX MNXR96228, MNXR96230.
- (S)-3-Methyl-2-oxopentanoate; 3-Methyl-2-oxovaleric acid + L-Glutamate (mitochondrial) <-> 2-Oxoglutarate (mitochondrial) + L-Isoleucine (mitochondrial) in the mitochondria. Branched chain amino acid aminotransferase (EC 2.6.1.42), no gene assigned. Rhea 24801, 24802; KEGG R01214, R02199; MetaNetX MNXR96228, MNXR96230.